Purine metabolism in Arabidopsis thaliana
Subsystem of Model Exported from COBRA Toolbox (LucianaMartins26/DielModels), a genome-scale metabolic model of Arabidopsis thaliana. It holds 101 reactions and 146 genes.

reaction | equation | compartment | EC | gene rule | PMID
R00200_p: pyruvate kinase, putative | ADP_p + Phosphoenolpyruvate_p → ATP_p + Pyruvate_p | unknownCompartment6 | 2.7.1.40 | PKp3 [AT1G32440] or AT3G04050 or AT3G25960 or AT3G49160 or AT3G52990 or AT3G55650 or AT3G55810 or AT4G26390 or AT5G08570 or PKP-BETA1 [AT5G52920] or AT5G56350 or AT5G63680 | -
R02019_c: ribonucleoside-diphosphate reductase small chain, putative / ribonucleotide reductase, putative | GDP + Thioredoxin → H2O_c + Oxidized thioredoxin + dGDP | unknownCompartment3 | 1.17.4.1 | RNR1 [AT2G21790] or RNR2A [AT3G23580] or TSO2 [AT3G27060] | -
R00086_c: apyrase (APY1) | ATP_c + H2O_c → ADP_c + Orthophosphate_c | unknownCompartment3 | 3.6.1.15, 3.6.1.3, 3.6.1.5, 3.6.1.8, 3.6.3.1, 3.6.3.10, 3.6.3.11, 3.6.3.12, 3.6.3.14, 3.6.3.15, 3.6.3.16, 3.6.3.17, 3.6.3.18, 3.6.3.19, 3.6.3.2, 3.6.3.20, 3.6.3.21, 3.6.3.22, 3.6.3.23, 3.6.3.24, 3.6.3.25, 3.6.3.26, 3.6.3.27, 3.6.3.28, 3.6.3.29, 3.6.3.3, 3.6.3.30, 3.6.3.31, 3.6.3.32, 3.6.3.33, 3.6.3.34, 3.6.3.35, 3.6.3.36, 3.6.3.37, 3.6.3.38, 3.6.3.39, 3.6.3.4, 3.6.3.40, 3.6.3.41, 3.6.3.42, 3.6.3.43, 3.6.3.44, 3.6.3.46, 3.6.3.47, 3.6.3.48, 3.6.3.49, 3.6.3.5, 3.6.3.50, 3.6.3.51, 3.6.3.52, 3.6.3.53, 3.6.3.6, 3.6.3.7, 3.6.3.8, 3.6.3.9, 3.6.4.1, 3.6.4.10, 3.6.4.11, 3.6.4.2, 3.6.4.3, 3.6.4.4, 3.6.4.5, 3.6.4.6, 3.6.4.7, 3.6.4.8, 3.6.4.9 | atpA [ARTHCP007] or atpF [ARTHCP008] or atpH [ARTHCP009] or atpI [ARTHCP010] or atpE [ARTHCP028] or atpB [ARTHCP029] or COBRAProtein75 [ARTHMP035] or COBRAProtein76 [ARTHMP094] or COBRAProtein77 [ARTHMP098] or ECA4 [AT1G07670] or ECA1 [AT1G07810] or ECA3 [AT1G10130] or DET3 [AT1G12840] or ACA.l [AT1G13210] or ATPC2 [AT1G15700] or AHA10 [AT1G17260] or AT1G17500 or AVA-P2 [AT1G19910] or AT1G26130 or AT1G51650 or AT1G54280 or ALA3 [AT1G59820] or HMA5 [AT1G63440] or VHA-E3 [AT1G64200] or AT1G68710 or AT1G72700 or AVA-P4 [AT1G75630] or VAB1 [AT1G76030] or VHA-A [AT1G78900] or ERH3 [AT1G80350] or HA9 [AT1G80660] or HA6 [AT2G07560] or AT2G07698 or AT2G07741 or HA1 [AT2G18960] or HMA4 [AT2G19110] or AT2G19680 or VHA-A2 [AT2G21410] or ACA7 [AT2G22950] or HA5 [AT2G24520] or AT2G25610 or VHA-A1 [AT2G28520] or ATP3 [AT2G33040] or ACA4 [AT2G41560] or VHA-E2 [AT3G08560] or AT3G13900 or ACA9 [AT3G21180] or AT3G22910 or AT3G25610 or AT3G27870 or AT3G28710 or AT3G28715 or AT3G42050 or HA8 [AT3G42640] or HA4 [AT3G47950] or ATPQ [AT3G52300] or ACA11 [AT3G57330] or AT3G58730 or HA7 [AT3G60330] or AT3G63380 or ECA2 [AT4G00900] or AT4G02620 or ATPC1 [AT4G04640] or NSF [AT4G04910] or ATPD [AT4G09650] or TUF [AT4G11150] or VAG2 [AT4G23710] or VATG3 [AT4G25950] or ACA10 [AT4G29900] or HMA2 [AT4G30110] or HA2 [AT4G30190] or AT4G32530 or ACA2 [AT4G37640] or VHA-A3 [AT4G39080] or AT5G08670 or AT5G08680 or AT5G08690 or ATP5 [AT5G13450] or ALA2 [AT5G44240] or RAN1 [AT5G44790] or AT5G47030 or AT5G55290 or HA3 [AT5G57350] or HA11 [AT5G62670] | -
R00127_c: adenylate kinase -related protein | AMP_c + ATP_c ⇌ 2 ADP_c | unknownCompartment3 | 2.7.4.3 | AMK2 [AT5G47840] or AT5G50370 | -
R00185_c: adenosine kinase 1 (ADK1) / adenosine 5'-phosphotransferase 1 | ATP_c + Adenosine ⇌ ADP_c + AMP_c | unknownCompartment3 | 2.7.1.20, 2.7.1.74 | - | -
R00200_c: pyruvate kinase, putative | ADP_c + Phosphoenolpyruvate_c → ATP_c + Pyruvate_c | unknownCompartment3 | 2.7.1.40 | PKp3 [AT1G32440] or AT3G04050 or AT3G25960 or AT3G49160 or AT3G52990 or AT3G55650 or AT3G55810 or AT4G26390 or AT5G08570 or PKP-BETA1 [AT5G52920] or AT5G56350 or AT5G63680 | -
R00330_c: nucleoside diphosphate kinase 1 (NDK1) | ATP_c + GDP ⇌ ADP_c + GTP_c | unknownCompartment3 | 2.7.4.6 | AT4G23900 or NDPK2 [AT5G63310] | -
R00332_c: guanylate kinase, putative | ATP_c + GMP ⇌ ADP_c + GDP | unknownCompartment3 | 2.7.4.8 | AT3G06200 | -
R00509_c: Adenylyl sulfate kinase 1 (AKN1) | ATP_c + Adenylyl sulfate ⇌ 3'-Phosphoadenylyl sulfate + ADP_c | unknownCompartment3 | 2.7.1.25 | APK4 [AT5G67520] | -
R00507_c: ectonucleotide pyrophosphatase/phosphodiesterase 1 | 3'-Phosphoadenylyl sulfate + H2O_c → Adenosine 3',5'-bisphosphate + Sulfate_c | unknownCompartment3 | 3.1.4.1, 3.6.1.9 | - | -
R00529_c: sulfate adenylyltransferase 3 / ATP-sulfurylase 3 (APS3) | ATP_c + Sulfate_c → Adenylyl sulfate + Pyrophosphate_c | unknownCompartment3 | 2.7.7.4 | APS3 [AT4G14680] or APS4 [AT5G43780] | -
R01618_c: APS:ATP adenylyltransferase | ATP_c + Adenylyl sulfate → P1,P4-Bis(5'-adenosyl) tetraphosphate + Sulfate_c | unknownCompartment3 | - | - | -
R00184_c: P1,P4-Bis(5'-nucleosyl)-tetraphosphate nucleotidohydrolase | H2O_c + P1,P4-Bis(5'-adenosyl) tetraphosphate → AMP_c + ATP_c | unknownCompartment3 | 3.6.1.17 | NUDX25 [AT1G30110] or NUDX26 [AT3G10620] or NUDX27 [AT5G06340] | -
R00181_c: AMP deaminase, putative / myoadenylate deaminase, putative | AMP_c + H2O_c → IMP + NH3_c | unknownCompartment3 | 3.5.4.17, 3.5.4.6 | - | -
R01126_c: acid phosphatase survival protein SurE, putative | H2O_c + IMP → Inosine + Orthophosphate_c | unknownCompartment3 | 3.1.3.5 | AT1G72880 or AT4G14930 | -
R01863_c: inosine:orthophosphate ribosyltransferase | Inosine + Orthophosphate_c ⇌ Hypoxanthine + alpha-D-Ribose 1-phosphate | unknownCompartment3 | 2.4.2.1 | - | -
R01132_c: phosphoribosyltransferase family protein | IMP + Pyrophosphate_c ⇌ 5-Phospho-alpha-D-ribose 1-diphosphate + Hypoxanthine | unknownCompartment3 | 2.4.2.8 | HGPT [AT1G71750] | -
R00190_c: adenine phosphoribosyltransferase 1 (APT1) | AMP_c + Pyrophosphate_c ⇌ 5-Phospho-alpha-D-ribose 1-diphosphate + Adenine | unknownCompartment3 | 2.4.2.7, 2.4.2.8 | APT1 [AT1G27450] or HGPT [AT1G71750] or APT2 [AT1G80050] or APT4 [AT4G12440] or APT3 [AT4G22570] or APT5 [AT5G11160] | -
R01049_c: ribose-phosphate pyrophosphokinase 2 / phosphoribosyl diphosphate synthetase 2 (PRS2) | ATP_c + D-Ribose 5-phosphate ⇌ 5-Phospho-alpha-D-ribose 1-diphosphate + AMP_c | unknownCompartment3 | 2.7.6.1 | PRS2 [AT1G32380] or AT2G35390 or AT2G44530 | -
R01072_c: amidophosphoribosyltransferase / glutamine phosphoribosylpyrophosphate amidotransferase / phosphoribosyldiphosphate 5-amidotransferase | 5-Phospho-alpha-D-ribose 1-diphosphate + H2O_c + L-Glutamine_c → 5-Phosphoribosylamine + L-Glutamate_c + Pyrophosphate_c | unknownCompartment3 | 2.4.2.14 | ASE1 [AT2G16570] or ASE2 [AT4G34740] or ASE3 [AT4G38880] | -
R04144_c: phosphoribosylamine--glycine ligase (PUR2) | 5-Phosphoribosylamine + ATP_c + Glycine_c → 5'-Phosphoribosylglycinamide + ADP_c + Orthophosphate_c | unknownCompartment3 | 6.3.4.13 | PUR2 [AT1G09830] | -
R00722_c: nucleoside diphosphate kinase 1 (NDK1) | ATP_c + IDP ⇌ ADP_c + ITP | unknownCompartment3 | 2.7.4.6 | AT4G23900 or NDPK2 [AT5G63310] | -
R01137_c: nucleoside diphosphate kinase 1 (NDK1) | ATP_c + dADP ⇌ ADP_c + dATP_c | unknownCompartment3 | 2.7.4.6 | AT4G23900 or NDPK2 [AT5G63310] | -
R01547_c: adenylate kinase -related protein | ATP_c + dAMP ⇌ ADP_c + dADP | unknownCompartment3 | 2.7.4.11, 2.7.4.3 | - | -
R01857_c: nucleoside diphosphate kinase 1 (NDK1) | ATP_c + dGDP ⇌ ADP_c + dGTP_c | unknownCompartment3 | 2.7.4.6 | AT4G23900 or NDPK2 [AT5G63310] | -
R02017_c: ribonucleoside-diphosphate reductase small chain, putative / ribonucleotide reductase, putative | ADP_c + Thioredoxin → H2O_c + Oxidized thioredoxin + dADP | unknownCompartment3 | 1.17.4.1 | RNR1 [AT2G21790] or RNR2A [AT3G23580] or TSO2 [AT3G27060] | -
R00131_c: urease, putative / urea amidohydrolase, putative | H2O_c + Urea → CO2_c + 2 NH3_c | unknownCompartment3 | 3.5.1.5 | - | -
R04209_c: phosphoribosylaminoimidazole carboxylase family protein / AIR carboxylase family protein | 1-(5-Phospho-D-ribosyl)-5-amino-4-imidazolecarboxylate ⇌ Aminoimidazole ribotide + CO2_c | unknownCompartment3 | 4.1.1.21 | AT2G05140 or AT2G37690 | -
R01230_c: GMP synthase [glutamine-hydrolyzing], putative / glutamine amidotransferase, putative | ATP_c + NH3_c + Xanthosine 5'-phosphate → AMP_c + GMP + Pyrophosphate_c | unknownCompartment3 | 6.3.5.2 | AT1G63660 | -
R00183_c: acid phosphatase survival protein SurE, putative | AMP_c + H2O_c → Adenosine + Orthophosphate_c | unknownCompartment3 | 3.1.3.5 | AT1G72880 or AT4G14930 | -
R01560_c: adenosine/AMP deaminase family protein | Adenosine + H2O_c → Inosine + NH3_c | unknownCompartment3 | 3.5.4.4 | AT4G04880 | -
R01131_c: ATP:inosine 5'-phosphotransferase | ATP_c + Inosine ⇌ ADP_c + IMP | unknownCompartment3 | 2.7.1.73 | - | -
R02090_c: guanylate kinase, putative | ATP_c + dGMP ⇌ ADP_c + dGDP | unknownCompartment3 | 2.7.4.12, 2.7.4.8 | - | -
R03530_c: nucleoside diphosphate kinase 1 (NDK1) | ATP_c + dIDP ⇌ ADP_c + dITP | unknownCompartment3 | 2.7.4.6 | AT4G23900 or NDPK2 [AT5G63310] | -
R04591_c: phosphoribosylamidoimidazole-succinocarboxamide synthase / SAICAR synthetase (PUR7) | 1-(5-Phospho-D-ribosyl)-5-amino-4-imidazolecarboxylate + ATP_c + L-Aspartate_c ⇌ 1-(5'-Phosphoribosyl)-5-amino-4-(N-succinocarboxamide)-imidazole + ADP_c + Orthophosphate_c | unknownCompartment3 | 6.3.2.6 | PUR7 [AT3G21110] | -
R04559_c: adenylosuccinate lyase, putative / adenylosuccinase, putative | 1-(5'-Phosphoribosyl)-5-amino-4-(N-succinocarboxamide)-imidazole ⇌ 1-(5'-Phosphoribosyl)-5-amino-4-imidazolecarboxamide + Fumarate | unknownCompartment3 | 4.3.2.2 | AT1G36280 or AT4G18440 | -
R04378_c: adenine phosphoribosyltransferase 1 (APT1) | 1-(5'-Phosphoribosyl)-5-amino-4-imidazolecarboxamide + Pyrophosphate_c ⇌ 5-Amino-4-imidazolecarboxyamide + 5-Phospho-alpha-D-ribose 1-diphosphate | unknownCompartment3 | 2.4.2.7 | APT1 [AT1G27450] or APT2 [AT1G80050] or APT4 [AT4G12440] or APT3 [AT4G22570] or APT5 [AT5G11160] | -
R01229_c: adenine phosphoribosyltransferase 1 (APT1) | GMP + Pyrophosphate_c ⇌ 5-Phospho-alpha-D-ribose 1-diphosphate + Guanine | unknownCompartment3 | 2.4.2.22, 2.4.2.7 | - | -
R02142_c: phosphoribosyltransferase family protein | Pyrophosphate_c + Xanthosine 5'-phosphate ⇌ 5-Phospho-alpha-D-ribose 1-diphosphate + Xanthine | unknownCompartment3 | 2.4.2.22, 2.4.2.8 | - | -
R01768_c: xanthine dehydrogenase, putative | NADH + Xanthine → H2O_c + Hypoxanthine + NAD+ | unknownCompartment3 | 1.17.1.4, 1.17.3.2, 1.17.3.2 | XDH1 [AT4G34890] | -
R00187_c: bis(5'-adenosyl)-triphosphatase-related; also similar to fragile histidine triad | H2O_c + P1,P3-Bis(5'-adenosyl) triphosphate → ADP_c + AMP_c | unknownCompartment3 | 3.6.1.29 | FHIT [AT5G58240] | -
R00122_c: apyrase | ADP_c + H2O_c → AMP_c + Orthophosphate_c | unknownCompartment3 | 3.6.1.5 | APY1 [AT3G04080] or APY2 [AT5G18280] | -
R01083_c: adenylosuccinate lyase, putative / adenylosuccinase, putative | N6-(1,2-Dicarboxyethyl)-AMP ⇌ AMP_c + Fumarate | unknownCompartment3 | 4.3.2.2 | AT1G36280 or AT4G18440 | -
R01135_c: adenylosuccinate synthetase (ADSS) | GTP_c + IMP + L-Aspartate_c ⇌ GDP + N6-(1,2-Dicarboxyethyl)-AMP + Orthophosphate_c | unknownCompartment3 | 6.3.4.4 | - | -
R01968_c: acid phosphatase survival protein SurE, putative | H2O_c + dGMP ⇌ Deoxyguanosine + Orthophosphate_c | unknownCompartment3 | 3.1.3.5 | AT1G72880 or AT4G14930 | -
R01967_c: deoxyguanosine kinase | ATP_c + Deoxyguanosine → ADP_c + dGMP | unknownCompartment3 | 2.7.1.113 | - | -
R00126_c: ADP:ATP adenylyltransferase | ADP_c + ATP_c → Orthophosphate_c + P1,P4-Bis(5'-adenosyl) tetraphosphate | unknownCompartment3 | - | - | -
R02088_c: acid phosphatase survival protein SurE, putative | H2O_c + dAMP ⇌ Deoxyadenosine + Orthophosphate_c | unknownCompartment3 | 3.1.3.5 | AT1G72880 or AT4G14930 | -
R02556_c: adenosine/AMP deaminase family protein | Deoxyadenosine + H2O_c ⇌ Deoxyinosine + NH3_c | unknownCompartment3 | 3.5.4.4 | AT4G04880 | -
R02748_c: purine-nucleoside phosphorylase | Deoxyinosine + Orthophosphate_c → 2-Deoxy-D-ribose 1-phosphate + Hypoxanthine | unknownCompartment3 | 2.4.2.1 | - | -
R01969_c: purine-nucleoside phosphorylase | Deoxyguanosine + Orthophosphate_c ⇌ 2-Deoxy-D-ribose 1-phosphate + Guanine | unknownCompartment3 | 2.4.2.1 | - | -
R02557_c: purine-nucleoside phosphorylase | Deoxyadenosine + Orthophosphate_c ⇌ 2-Deoxy-D-ribose 1-phosphate + Adenine | unknownCompartment3 | 2.4.2.1 | - | -
R02749_c: 2-Deoxy-D-ribose 1-phosphate 1,5-phosphomutase | 2-Deoxy-D-ribose 1-phosphate ⇌ 2-Deoxy-D-ribose 5-phosphate | unknownCompartment3 | 5.4.2.7 | - | -
R01244_c: Adenine aminohydrolase | Adenine + H2O_c → Hypoxanthine + NH3_c | unknownCompartment3 | 3.5.4.2 | - | -
R01769_c: xanthine dehydrogenase, putative | H2O_c + Hypoxanthine + Oxygen_c → H2O2 + Xanthine | unknownCompartment3 | 1.17.1.4, 1.17.3.2, 1.17.3.2 | XDH1 [AT4G34890] | -
R02103_c: xanthine dehydrogenase, putative | H2O_c + NAD+ + Xanthine → H+_c + NADH + Urate | unknownCompartment3 | 1.17.1.4, 1.17.3.2, 1.17.3.2 | XDH1 [AT4G34890] | -
R01130_c: inosine-5'-monophosphate dehydrogenase, putative | H2O_c + IMP + NAD+ ⇌ H+_c + NADH + Xanthosine 5'-phosphate | unknownCompartment3 | 1.1.1.205 | AT1G16350 or AT1G79470 | -
R01134_c: guanosine monophosphate reductase | GMP + H+_c + NADPH → IMP + NADP+ + NH3_c | unknownCompartment3 | 1.7.1.7 | - | -
R06605_c: rxn04457 | 5-Hydroxy-2-oxo-4-ureido-2,5-dihydro-1H-imidazole-5-carboxylate + H+_c → (R)(-)-Allantoin + CO2_c | unknownCompartment3 | - | - | -
R03925_c: (S)(+)-Allantoin racemase | (S)(+)-Allantoin ⇌ (R)(-)-Allantoin | unknownCompartment3 | - | - | -
R01231_c: GMP synthase [glutamine-hydrolyzing], putative / glutamine amidotransferase, putative | ATP_c + H2O_c + L-Glutamine_c + Xanthosine 5'-phosphate → AMP_c + GMP + L-Glutamate_c + Pyrophosphate_c | unknownCompartment3 | 6.3.5.2 | AT1G63660 | -
R01227_c: acid phosphatase survival protein SurE, putative | GMP + H2O_c → Guanosine + Orthophosphate_c | unknownCompartment3 | 3.1.3.5 | AT1G72880 or AT4G14930 | -
R01677_c: Guanosine ribohydrolase | Guanosine + H2O_c → D-Ribose + Guanine | unknownCompartment3 | 3.2.2.1 | - | -
R01676_c: guanine deaminase | Guanine + H2O_c → NH3_c + Xanthine | unknownCompartment3 | 3.5.4.3 | - | -
R02107_c: xanthine dehydrogenase, putative | H2O_c + Oxygen_c + Xanthine → H2O2 + Urate | unknownCompartment3 | 1.17.1.4, 1.17.3.2, 1.17.3.2 | XDH1 [AT4G34890] | -
R02106_c: uricase / urate oxidase / nodulin 35, putative | H2O_c + Oxygen_c + Urate → 5-Hydroxyisourate + H2O2 | unknownCompartment3 | 1.7.3.3 | AT2G26230 | -
R06601_c: 5-Hydroxyisourate amidohydrolase | 5-Hydroxyisourate + H2O_c → 5-Hydroxy-2-oxo-4-ureido-2,5-dihydro-1H-imidazole-5-carboxylate | unknownCompartment3 | - | - | -
R02297_c: purine-nucleoside phosphorylase | Orthophosphate_c + Xanthosine ⇌ Xanthine + alpha-D-Ribose 1-phosphate | unknownCompartment3 | 2.4.2.1 | - | -
R01561_c: purine-nucleoside phosphorylase | Adenosine + Orthophosphate_c ⇌ Adenine + alpha-D-Ribose 1-phosphate | unknownCompartment3 | 2.4.2.1 | - | -
R02147_c: purine-nucleoside phosphorylase | Guanosine + Orthophosphate_c ⇌ Guanine + alpha-D-Ribose 1-phosphate | unknownCompartment3 | 2.4.2.1 | - | -
R00376N_c: Deoxyguanosine 5'-triphosphate:DNA deoxynucleotidyltransferase | dGTP_c ⇌ DNA + Pyrophosphate_c | unknownCompartment3 | 2.7.7.7 | - | -
R02719_c: acid phosphatase survival protein SurE, putative | H2O_c + Xanthosine 5'-phosphate → Orthophosphate_c + Xanthosine | unknownCompartment3 | 3.1.3.5 | AT1G72880 or AT4G14930 | -
R02143_c: Xanthosine ribohydrolase | H2O_c + Xanthosine → D-Ribose + Xanthine | unknownCompartment3 | 3.2.2.1 | - | -
R04463_c: AIR synthase-related family protein | 5'-Phosphoribosyl-N-formylglycinamide + ATP_c + H2O_c + L-Glutamine_c → 2-(Formamido)-N1-(5'-phosphoribosyl)acetamidine + ADP_c + L-Glutamate_c + Orthophosphate_c | unknownCompartment3 | 6.3.5.3 | PUR4 [AT1G74260] | -
R04208_c: phosphoribosylformylglycinamidine cyclo-ligase, chloroplast / phosphoribosyl-aminoimidazole synthetase / AIR synthase (PUR5) | 2-(Formamido)-N1-(5'-phosphoribosyl)acetamidine + ATP_c → ADP_c + Aminoimidazole ribotide + Orthophosphate_c | unknownCompartment3 | 6.3.3.1 | - | -
R00720_c: inosine triphosphate pyrophosphatase, putative, HAM1 family protein | H2O_c + ITP → IMP + Pyrophosphate_c | unknownCompartment3 | 3.6.1.19 | AT4G13720 | -
R01855_c: inosine triphosphate pyrophosphatase, putative, HAM1 family protein | H2O_c + dGTP_c → Pyrophosphate_c + dGMP | unknownCompartment3 | 3.6.1.19 | AT4G13720 | -
R03531_c: inosine triphosphate pyrophosphatase, putative, HAM1 family protein | H2O_c + dITP → 2'-Deoxyinosine 5'-phosphate + Pyrophosphate_c | unknownCompartment3 | 3.6.1.19 | AT4G13720 | -
R00426_c: inosine triphosphate pyrophosphatase, putative, HAM1 family protein | GTP_c + H2O_c → GMP + Pyrophosphate_c | unknownCompartment3 | 3.6.1.19 | AT4G13720 | -
R02720_c: inosine triphosphate pyrophosphatase, putative, HAM1 family protein | H2O_c + XTP → Pyrophosphate_c + Xanthosine 5'-phosphate | unknownCompartment3 | 3.6.1.19 | AT4G13720 | -
R00103_c: NAD+ phosphohydrolase | H2O_c + NAD+ → AMP_c + Nicotinamide D-ribonucleotide | unknownCompartment3 | 3.1.4.1, 3.6.1.9 | - | -
R00155_c: nucleoside-diphosphatase | H2O_c + UDP → Orthophosphate_c + UMP | unknownCompartment3 | 3.6.1.6 | - | -
R00191_c: phosphodiesterase 1A, calmodulin-dependent  (homodimer) | 3',5'-Cyclic AMP + H2O_c → AMP_c | unknownCompartment3 | 3.1.4.17 | - | -
R00328_c: apyrase | GDP + H2O_c → GMP + Orthophosphate_c | unknownCompartment3 | 3.6.1.5 | APY1 [AT3G04080] or APY2 [AT5G18280] | -
R00335_c: apyrase | GTP_c + H2O_c → GDP + Orthophosphate_c | unknownCompartment3 | 3.6.1.5 | APY1 [AT3G04080] or APY2 [AT5G18280] | -
R00719_c: apyrase | H2O_c + ITP → IDP + Orthophosphate_c | unknownCompartment3 | 3.6.1.5 | APY1 [AT3G04080] or APY2 [AT5G18280] | -
R00961_c: apyrase | H2O_c + IDP → IMP + Orthophosphate_c | unknownCompartment3 | 3.6.1.5 | APY1 [AT3G04080] or APY2 [AT5G18280] | -
R01054_c: ADP-ribose pyrophosphatase | ADP-ribose + H2O_c → AMP_c + D-Ribose 5-phosphate | unknownCompartment3 | 3.6.1.13 | NUDT6 [AT2G04450] | -
R01232_c: bis(5'-nucleosidyl)-tetraphosphatase | H2O_c + P1,P4-Bis(5'-guanosyl) tetraphosphate → GMP + GTP_c | unknownCompartment3 | 3.6.1.17 | NUDX25 [AT1G30110] or NUDX26 [AT3G10620] or NUDX27 [AT5G06340] | -
R00429_c: RelA/SpoT protein, putative (RSH1) | ATP_c + GTP_c → AMP_c + Guanosine 3'-diphosphate 5'-triphosphate | unknownCompartment3 | 2.7.6.5 | - | -
R00434_c: adenylate cyclase 6 | GTP_c → 3',5'-Cyclic GMP + Pyrophosphate_c | unknownCompartment3 | 4.6.1.1 | AT2G11890 | -
R01234_c: 3',5'-cyclic-nucleotide phosphodiesterase | 3',5'-Cyclic GMP + H2O_c → GMP | unknownCompartment3 | 3.1.4.17 | - | -
R01245_c: Adenosine ribohydrolase | Adenosine + H2O_c → Adenine + D-Ribose | unknownCompartment3 | 3.2.2.1 | - | -
R01770_c: Inosine ribohydrolase | H2O_c + Inosine → D-Ribose + Hypoxanthine | unknownCompartment3 | 3.2.2.1 | - | -
R02422_c: allantoicase | Allantoate + H2O_c → (-)-Ureidoglycolate + Urea | unknownCompartment3 | 3.5.3.4 | - | -
R00776_c: Ureidoglycolate urea-lyase | (-)-Ureidoglycolate → Glyoxylate + Urea | unknownCompartment3 | 4.3.2.3 | - | -
R02425_c: (S)(+)-Allantoin amidohydrolase | (S)(+)-Allantoin + H2O_c → Allantoate | unknownCompartment3 | 3.5.2.5 | ALN [AT4G04955] | -
R02805_c: bis(5'-nucleosidyl)-tetraphosphatase | H2O_c + P1,P4-Bis(5'-xanthosyl) tetraphosphate → XTP + Xanthosine 5'-phosphate | unknownCompartment3 | 3.6.1.17 | - | -
R04560_c: 10-Formyltetrahydrofolate:5'-phosphoribosyl-5-amino-4-imidazolecarboxamide formyltransferase | 1-(5'-Phosphoribosyl)-5-amino-4-imidazolecarboxamide + 10-Formyltetrahydrofolate → 1-(5'-Phosphoribosyl)-5-formamido-4-imidazolecarboxamide + Tetrahydrofolate | unknownCompartment3 | 2.1.2.3 | AT2G35040 | -
R00089_c: adenylate cyclase | ATP_c → 3',5'-Cyclic AMP + Pyrophosphate_c | unknownCompartment3 | 4.6.1.1 | AT2G11890 | -
R04732_c: 2,3-biphosphoglycerate-independent phosphoglycerate mutase family protein / phosphoglyceromutase family protein | 5-Amino-4-imidazole carboxylate → 5-Aminoimidazole + CO2_c | unknownCompartment3 | 4.1.1.- | AT4G09520 | -